# Aminoacyl-tRNA biosynthesis - Pasteurella multocida subsp. multocida 3480
KEGG pathway pul00970
Organism: Pasteurella multocida subsp. multocida 3480 (Prokaryotes > Bacteria > other Gammaproteobacteria > Pasteurella)
The steps and any description are KEGG's general ones. This genome's genes are matched to them by orthology.
Class: Genetic Information Processing > Translation

[Reactions]
L-Tyrosine => L-Tyrosyl-tRNA(Tyr). ATP + L-Tyrosine + tRNA(Tyr) <=> AMP + Diphosphate + L-Tyrosyl-tRNA(Tyr) (R02918, EC 6.1.1.1). Catalysed by tyrosyl-tRNA synthetase: NT08PM_0514.
L-Alanine => L-Alanyl-tRNA. ATP + L-Alanine + tRNA(Ala) <=> AMP + Diphosphate + L-Alanyl-tRNA (R03038, EC 6.1.1.7). Catalysed by alanyl-tRNA synthetase: NT08PM_2178.
L-Arginine => L-Arginyl-tRNA(Arg). ATP + L-Arginine + tRNA(Arg) <=> AMP + Diphosphate + L-Arginyl-tRNA(Arg) (R03646, EC 6.1.1.19). Catalysed by arginyl-tRNA synthetase: NT08PM_0749.
L-Asparagine => L-Asparaginyl-tRNA(Asn). ATP + L-Asparagine + tRNA(Asn) <=> AMP + Diphosphate + L-Asparaginyl-tRNA(Asn) (R03648, EC 6.1.1.22). Catalysed by asparaginyl-tRNA synthetase: NT08PM_0655.
L-Cysteine => L-Cysteinyl-tRNA(Cys). ATP + L-Cysteine + tRNA(Cys) <=> AMP + Diphosphate + L-Cysteinyl-tRNA(Cys) (R03650, EC 6.1.1.16). Catalysed by cysteinyl-tRNA synthetase: NT08PM_0303.
L-Glutamine => Glutaminyl-tRNA. ATP + L-Glutamine + tRNA(Gln) <=> AMP + Diphosphate + Glutaminyl-tRNA (R03652, EC 6.1.1.18). Catalysed by glutaminyl-tRNA synthetase: NT08PM_0775.
Glycine => Glycyl-tRNA(Gly). ATP + Glycine + tRNA(Gly) <=> AMP + Diphosphate + Glycyl-tRNA(Gly) (R03654, EC 6.1.1.14). Catalysed by glycyl-tRNA synthetase alpha chain: NT08PM_0122; glycyl-tRNA synthetase beta chain: NT08PM_0119.
L-Histidine => L-Histidyl-tRNA(His). ATP + L-Histidine + tRNA(His) <=> AMP + Diphosphate + L-Histidyl-tRNA(His) (R03655, EC 6.1.1.21). Catalysed by histidyl-tRNA synthetase: NT08PM_1397.
L-Isoleucine => L-Isoleucyl-tRNA(Ile). ATP + L-Isoleucine + tRNA(Ile) <=> AMP + Diphosphate + L-Isoleucyl-tRNA(Ile) (R03656, EC 6.1.1.5). Catalysed by isoleucyl-tRNA synthetase: NT08PM_1997.
L-Leucine => L-Leucyl-tRNA. ATP + L-Leucine + tRNA(Leu) <=> AMP + Diphosphate + L-Leucyl-tRNA (R03657, EC 6.1.1.4). Catalysed by leucyl-tRNA synthetase: NT08PM_2253.
L-Lysine => L-Lysyl-tRNA. ATP + L-Lysine + tRNA(Lys) <=> AMP + Diphosphate + L-Lysyl-tRNA (R03658, EC 6.1.1.6). Catalysed by lysyl-tRNA synthetase, class II: NT08PM_1143.
L-Methionine => L-Methionyl-tRNA. ATP + L-Methionine + tRNA(Met) <=> AMP + Diphosphate + L-Methionyl-tRNA (R03659, EC 6.1.1.10). Catalysed by methionyl-tRNA synthetase: NT08PM_1015.
L-Methionyl-tRNA + 10-Formyltetrahydrofolate <=> Tetrahydrofolate + N-Formylmethionyl-tRNA (R03940, EC 2.1.2.9). Catalysed by methionyl-tRNA formyltransferase: NT08PM_1892.
L-Phenylalanine => L-Phenylalanyl-tRNA(Phe). ATP + L-Phenylalanine + tRNA(Phe) <=> AMP + Diphosphate + L-Phenylalanyl-tRNA(Phe) (R03660, EC 6.1.1.20). Catalysed by phenylalanyl-tRNA synthetase alpha chain: NT08PM_0667; phenylalanyl-tRNA synthetase beta chain: NT08PM_0669.
L-Proline => L-Prolyl-tRNA(Pro). ATP + L-Proline + tRNA(Pro) <=> AMP + Diphosphate + L-Prolyl-tRNA(Pro) (R03661, EC 6.1.1.15). Catalysed by prolyl-tRNA synthetase: NT08PM_1673.
L-Serine => L-Seryl-tRNA(Ser). ATP + L-Serine + tRNA(Ser) <=> AMP + Diphosphate + L-Seryl-tRNA(Ser) (R03662, EC 6.1.1.11). Catalysed by seryl-tRNA synthetase: NT08PM_1068.
L-Threonine => L-Threonyl-tRNA(Thr). ATP + L-Threonine + tRNA(Thr) <=> AMP + Diphosphate + L-Threonyl-tRNA(Thr) (R03663, EC 6.1.1.3). Catalysed by threonyl-tRNA synthetase: NT08PM_0705.
L-Tryptophan => L-Tryptophanyl-tRNA(Trp). ATP + L-Tryptophan + tRNA(Trp) <=> AMP + Diphosphate + L-Tryptophanyl-tRNA(Trp) (R03664, EC 6.1.1.2). Catalysed by tryptophanyl-tRNA synthetase: NT08PM_1958.
L-Valine => L-Valyl-tRNA(Val). ATP + L-Valine + tRNA(Val) <=> AMP + Diphosphate + L-Valyl-tRNA(Val) (R03665, EC 6.1.1.9). Catalysed by valyl-tRNA synthetase: NT08PM_0444.
L-Aspartate => L-Aspartyl-tRNA(Asp). tRNA(Asp) + L-Aspartate + ATP <=> L-Aspartyl-tRNA(Asp) + Diphosphate + AMP (R05577, EC 6.1.1.12). Catalysed by aspartyl-tRNA synthetase: NT08PM_0248.
L-Glutamate => L-Glutamyl-tRNA(Glu). tRNA(Glu) + L-Glutamate + ATP <=> L-Glutamyl-tRNA(Glu) + Diphosphate + AMP (R05578, EC 6.1.1.17). Catalysed by glutamyl-tRNA synthetase: NT08PM_0046.
L-Serine => L-Seryl-tRNA(Sec). ATP + L-Serine + tRNA(Sec) <=> AMP + Diphosphate + L-Seryl-tRNA(Sec) (R08218, EC 6.1.1.11). Catalysed by seryl-tRNA synthetase: NT08PM_1068.
L-Seryl-tRNA(Sec) => L-Selenocysteinyl-tRNA(Sec). L-Seryl-tRNA(Sec) + Selenophosphoric acid <=> L-Selenocysteinyl-tRNA(Sec) + Orthophosphate (R08219, EC 2.9.1.1). Catalysed by L-seryl-tRNA(Ser) seleniumtransferase: NT08PM_1628.

[Other genes on the map]
NT08PM_T0002: tRNA-Ala [K14218]
NT08PM_T0001: tRNA-Ala [K14218]
NT08PM_T0005: tRNA-Arg [K14219]
NT08PM_T0003: tRNA-Arg [K14219]
NT08PM_T0004: tRNA-Arg [K14219]
NT08PM_T0006: tRNA-Arg [K14219]
NT08PM_T0007: tRNA-Asn [K14220]
NT08PM_T0008: tRNA-Asn [K14220]
NT08PM_T0009: tRNA-Asp [K14221]
NT08PM_T00011: tRNA-Asp [K14221]
NT08PM_T00010: tRNA-Asp [K14221]
NT08PM_T00012: tRNA-Cys [K14222]
NT08PM_T00013: tRNA-Gln [K14223]
NT08PM_T00015: tRNA-Gln [K14223]
NT08PM_T00014: tRNA-Gln [K14223]
NT08PM_T00016: tRNA-Glu [K14224]
NT08PM_T00018: tRNA-Glu [K14224]
NT08PM_T00020: tRNA-Glu [K14224]
NT08PM_T00017: tRNA-Glu [K14224]
NT08PM_T00019: tRNA-Glu [K14224]
NT08PM_T00025: tRNA-Gly [K14225]
NT08PM_T00021: tRNA-Gly [K14225]
NT08PM_T00024: tRNA-Gly [K14225]
NT08PM_T00022: tRNA-Gly [K14225]
NT08PM_T00023: tRNA-Gly [K14225]
NT08PM_T00026: tRNA-His [K14226]
NT08PM_T00027: tRNA-Ile [K14227]
NT08PM_T00030: tRNA-Leu [K14228]
NT08PM_T00031: tRNA-Leu [K14228]
NT08PM_T00028: tRNA-Leu [K14228]
NT08PM_T00029: tRNA-Leu [K14228]
NT08PM_T00032: tRNA-Leu [K14228]
NT08PM_T00033: tRNA-Lys [K14229]
NT08PM_T00034: tRNA-Lys [K14229]
NT08PM_T00037: tRNA-Met [K14230]
NT08PM_T00038: tRNA-Met [K14230]
NT08PM_T00035: tRNA-Met [K14230]
NT08PM_T00036: tRNA-Met [K14230]
NT08PM_T00039: tRNA-Phe [K14231]
NT08PM_T00040: tRNA-Pro [K14232]
NT08PM_T00041: tRNA-Pro [K14232]
NT08PM_T00044: tRNA-Ser [K14233]
NT08PM_T00046: tRNA-Ser [K14233]
NT08PM_T00045: tRNA-Ser [K14233]
NT08PM_T00043: tRNA-Ser [K14233]
NT08PM_T00047: tRNA-Thr [K14234]
NT08PM_T00048: tRNA-Thr [K14234]
NT08PM_T00049: tRNA-Trp [K14235]
NT08PM_T00050: tRNA-Tyr [K14236]
NT08PM_T00055: tRNA-Val [K14237]
NT08PM_T00051: tRNA-Val [K14237]
NT08PM_T00052: tRNA-Val [K14237]
NT08PM_T00054: tRNA-Val [K14237]
NT08PM_T00053: tRNA-Val [K14237]
NT08PM_T00042: tRNA-Sec [K14238]
